KBase model GCF_001586165.1: Transport, Outer Membrane Porin
Organism: Obesumbacterium proteus
3 reactions and 7 genes.
The model file names no subsystems; reactions are grouped by the subsystem or pathway that their identifiers have in BiGG, VMH, KEGG or MetaCyc, so a group may be only a fragment of its pathway.

1. NMN permease (rxn10181_c0)
   Nicotinamide ribonucleotide [extracellular space] ⇌ Nicotinamide ribonucleotide [cytosol]
   Genes: DSM2777_RS16745

2. FE3t4 (rxn05292_c0)
   fe3 [extracellular space] → fe3 [cytosol]
   Genes: DSM2777_RS10770 and DSM2777_RS10775

3. Potassium uptake (rxn05206_c0), EC 1.A.1.-.-
   K+ [extracellular space] ⇌ K+ [cytosol]
   Genes: DSM2777_RS14080 and DSM2777_RS17575 and DSM2777_RS11870 and DSM2777_RS23205